One subsystem of filtered-Reactions.tbl (DriesClose/Validation-PaRMMoSaHN), a genome-scale metabolic model of an organism or community that the file does not name: 24 reactions and 1 gene.

1. 2,5-dioxopentanoate:NADP+ 5-oxidoreductase, EC 1.2.1.3, 1.1.1.70
   H2O + NADP + 2,5-Dioxopentanoate <-> 2 H+ + 2-Oxoglutarate + NADPH  (cytosol)
   Genes: MAHDIM_12250

2. Acetaldehyde:NAD+ oxidoreductase, EC 1.2.1.3, 1.1.1.70
   H2O + NAD + Acetaldehyde -> 2 H+ + NADH + Acetate  (cytosol)
   Genes: MAHDIM_12250

3. 3-aminopropanal:NAD+ oxidoreductase, EC 1.2.1.3, 1.1.1.70
   2 H+ + NADH + beta-Alanine <-> H2O + NAD + 3-Aminopropanal  (cytosol)
   Genes: MAHDIM_12250

4. D-Glyceraldehyde:NAD+ oxidoreductase, EC 1.2.1.3, 1.1.1.70
   H2O + NAD + D-Glyceraldehyde -> 2 H+ + NADH + Glycerate  (cytosol)
   Genes: MAHDIM_12250

5. 4-Aminobutyraldehyde:NAD+ oxidoreductase, EC 1.2.1.3, 1.1.1.70
   H2O + NADP + 4-Aminobutanal -> 2 H+ + NADPH + GABA  (cytosol)
   Genes: MAHDIM_12250

6. 4-aminobutanal:NAD+ 1-oxidoreductase, EC 1.2.1.3, 1.1.1.70
   H2O + NAD + 4-Aminobutanal -> 2 H+ + NADH + GABA  (cytosol)
   Genes: MAHDIM_12250

7. Indole-3-acetaldehyde:NAD+ oxidoreductase, EC 1.2.1.3, 1.1.1.70
   H2O + NAD + Indoleacetaldehyde <-> 2 H+ + NADH + Indoleacetate  (cytosol)
   Genes: MAHDIM_12250

8. 2-Propyn-1-al:NAD+ oxidoreductase, EC 1.2.1.3, 1.1.1.70
   H2O + NAD + 2-Propyn-1-al <-> 2 H+ + NADH + Propynoate  (cytosol)
   Genes: MAHDIM_12250

9. D-Glucuronolactone:NAD+ oxidoreductase, EC 1.2.1.3, 1.1.1.70
   2 H2O + NAD + Glucurone -> 3 H+ + NADH + D-Glucarate  (cytosol)
   Genes: MAHDIM_12250

10. 4-Trimethylammoniobutanal:NAD+ 1-oxidoreductase, EC 1.2.1.3, 1.1.1.70
   H2O + NAD + 4-Trimethylammoniobutanal <-> 2 H+ + NADH + gamma-butyrobetaine  (cytosol)
   Genes: MAHDIM_12250

11. 3,4-Dihydroxyphenylacetaldehyde:NAD+ oxidoreductase, EC 1.2.1.3, 1.1.1.70
   H2O + NAD + Protocatechuatealdehyde <-> 2 H+ + NADH + Homoprotocatechuate  (cytosol)
   Genes: MAHDIM_12250

12. (S)-Methylmalonate semialdehyde:NAD+ oxidoreductase, EC 1.2.1.3, 1.1.1.70
   H2O + NAD + 3-Oxo-2-methylpropanoate <-> 2 H+ + NADH + Methylmalonate  (cytosol)
   Genes: MAHDIM_12250

13. Imidazole acetaldehyde:NAD+ oxidoreductase, EC 1.2.1.3, 1.1.1.70
   H2O + NAD + Imidazole acetaldehyde <-> 2 H+ + NADH + 4-Imidazoleacetate  (cytosol)
   Genes: MAHDIM_12250

14. 3alpha,7alpha-Dihydroxy-5beta-cholestan-26-al:NAD+ oxidoreductase, EC 1.2.1.3, 1.1.1.70
   H2O + NAD + 3alpha,7alpha-Dihydroxy-5beta-cholestan-26-al <-> 2 H+ + NADH + 3alpha,7alpha-Dihydroxy-5beta-cholestanate  (cytosol)
   Genes: MAHDIM_12250

15. 3,4-Dihydroxymandelaldehyde:NAD+ oxidoreductase, EC 1.2.1.3, 1.1.1.70
   H2O + NAD + 3,4-Dihydroxymandelaldehyde <-> 2 H+ + NADH + Dihydroxymandelic acid  (cytosol)
   Genes: MAHDIM_12250

16. 3-Methoxy-4-hydroxyphenylglycolaldehyde:NAD+ oxidoreductase, EC 1.2.1.3, 1.1.1.70
   H2O + NAD + 3-Methoxy-4-hydroxyphenylglycolaldehyde <-> 2 H+ + NADH + Vanillylmandelic acid  (cytosol)
   Genes: MAHDIM_12250

17. 5-Hydroxyindoleacetaldehyde:NAD+ oxidoreductase, EC 1.2.1.3, 1.1.1.70
   H2O + NAD + 5-Hydroxyindoleacetaldehyde <-> 2 H+ + NADH + 5-Hydroxyindoleacetate  (cytosol)
   Genes: MAHDIM_12250

18. N4-Acetylaminobutanal:NAD+ oxidoreductase, EC 1.2.1.3, 1.1.1.70
   H2O + NAD + N4-Acetylaminobutanal <-> 2 H+ + NADH + 4-Acetamidobutanoate  (cytosol)
   Genes: MAHDIM_12250

19. Chloroacetaldehyde:NAD+ oxidoreductase, EC 1.2.1.3, 1.1.1.70
   H2O + NAD + 2-Chloroethanal <-> 2 H+ + NADH + Chloroacetic acid  (cytosol)
   Genes: MAHDIM_12250

20. Aldehyde:NAD+ oxidoreductase, EC 1.2.1.3, 1.1.1.70
   H2O + NAD + Perillaldehyde <-> 2 H+ + NADH + Perillic acid  (cytosol)
   Genes: MAHDIM_12250

21. 1-octanal dehydrogenase (NAD+), EC 1.2.1.3, 1.1.1.70
   H2O + NAD + octanal <-> 2 H+ + NADH + octanoate  (cytosol)
   Genes: MAHDIM_12250

22. aldehyde dehydrogenase, putative / antiquitin, putative, EC 1.2.1.3, 1.1.1.70
   H2O + NADP + Acetaldehyde -> 2 H+ + NADPH + Acetate  (cytosol)
   Genes: MAHDIM_12250

23. 3-Butyn-1-al:NAD+ oxidoreductase, EC 1.2.1.3, 1.1.1.70
   H2O + NAD + 3-Butyn-1-al <-> 2 H+ + NADH + 3-Butynoate  (cytosol)
   Genes: MAHDIM_12250

24. ALDEHYDE DEHYDROGENASE, EC 1.2.1.3, 1.1.1.70
   H2O + NAD + 2-Oxopropanal -> 2 H+ + Pyruvate + NADH  (cytosol)
   Genes: MAHDIM_12250

Subsystem: fatty acid alpha-oxidation I (plants)